One subsystem of Path2Models BMID000000140316, a genome-scale metabolic model of Bartonella bacilliformis (strain ATCC 35685 / KC583): 11 reactions and 11 genes.
The model assigns no subsystems; reactions are grouped by the KEGG pathway of their KEGG reaction, so a group may be only a fragment of its pathway. Arrows are two-way because the pipeline did not curate directions.

1. ATP:FMN adenylyltransferase, EC 2.7.7.2
   H(+) + ATP + flavin mononucleotide <-> diphosphate(3-) + FAD  (intracellular)
   Genes: BARBAKC583_RS05700 or MetaCyc_GHRY_1165_MONOMER

2. GTP 7,8-8,9-dihydrolase (diphosphate-forming), EC 3.5.4.25
   3 H2O + GTP <-> 2 H(+) + diphosphate(3-) + formate + 2,5-diamino-4-hydroxy-6-(5-phosphonatoribosylamino)pyrimidine(3-)  (intracellular)
   Genes: ribB or MetaCyc_GHRY_398_MONOMER

3. 2,5-Diamino-6-hydroxy-4-(5-phosphoribosylamino)-pyrimidine 2-aminohydrolase, EC 3.5.4.26
   H(+) + H2O + 2,5-diamino-4-hydroxy-6-(5-phosphonatoribosylamino)pyrimidine(3-) <-> NH4(+) + 5-amino-6-(5-phospho-D-ribosylamino)uracil  (intracellular)
   Genes: ribD or MetaCyc_GHRY_631_MONOMER

4. 5-amino-6-(5-phosphoribitylamino)uracil:NADP+ 1'-oxidoreductase, EC 1.1.1.193
   H(+) + 5-amino-6-(5-phospho-D-ribosylamino)uracil + NADPH <-> 5-amino-6-(5-phospho-D-ribitylamino)uracil + NADP(+)  (intracellular)
   Genes: ribD or MetaCyc_GHRY_631_MONOMER

5. R07280, EC 3.1.3.-
   5-amino-6-(D-ribitylamino)uracil + phosphate <-> 5-amino-6-(5-phospho-D-ribitylamino)uracil + H2O  (intracellular)

6. FMNH2:NADP+ oxidoreductase, EC 1.5.1.-, 1.5.1.29, 1.5.1.38, 1.5.1.39
   2 H(+) + flavin mononucleotide + NADPH <-> FMNH2 + NADP(+)  (intracellular)
   Genes: MetaCyc_GHRY_856_MONOMER

7. D-ribulose 5-phosphate formate-lyase (L-3,4-dihydroxybutan-2-one 4-phosphate-forming), EC 4.1.99.12
   H(+) + 1-deoxy-L-glycero-tetrulose 4-phosphate + formate <-> D-ribulose 5-phosphate(2-)  (intracellular)
   Genes: ribB or MetaCyc_GHRY_398_MONOMER

8. ATP:riboflavin 5'-phosphotransferase, EC 2.7.1.26
   H(+) + flavin mononucleotide + ADP <-> riboflavin + ATP  (intracellular)
   Genes: BARBAKC583_RS05700 or MetaCyc_GHRY_1165_MONOMER

9. 6,7-Dimethyl-8-(1-D-ribityl)lumazine:6,7-dimethyl-8-(1-D-ribityl)lumazine 2,3-butanediyltransferase, EC 2.5.1.9
   H(+) + riboflavin + 5-amino-6-(D-ribitylamino)uracil <-> H(+) + 2 6,7-dimethyl-8-(1-D-ribityl)lumazine  (intracellular)
   Genes: BARBAKC583_RS03055 or MetaCyc_GHRY_632_MONOMER

10. 5-amino-6-(D-ribitylamino)uracil butanedionetransferase, EC 2.5.1.78, 2.5.1.9
   H(+) + 6,7-dimethyl-8-(1-D-ribityl)lumazine + 2 H2O + phosphate <-> H(+) + 1-deoxy-L-glycero-tetrulose 4-phosphate + 5-amino-6-(D-ribitylamino)uracil  (intracellular)
   Genes: BARBAKC583_RS03060 or MetaCyc_GHRY_633_MONOMER

11. CTP:riboflavin 5'-phosphotransferase, EC 2.7.1.161
   H(+) + CDP + flavin mononucleotide <-> riboflavin + CTP(3-)  (intracellular)
   Genes: BARBAKC583_RS05700

Genes: ribB, MetaCyc_GHRY_398_MONOMER, BARBAKC583_RS05700, MetaCyc_GHRY_1165_MONOMER, ribD, MetaCyc_GHRY_631_MONOMER, BARBAKC583_RS03060, MetaCyc_GHRY_633_MONOMER, BARBAKC583_RS03055, MetaCyc_GHRY_632_MONOMER, MetaCyc_GHRY_856_MONOMER

Subsystem: Riboflavin metabolism